Organism: Saccharomyces cerevisiae S288C
Source: YMDB

Proteins:
Probable 1-acyl-sn-glycerol-3-phosphate acyltransferase (SLC1, YDL052C, P33333); Glycerol-3-phosphate O-acyltransferase 1 (GPT1, YBL011W, P32784); Glycerol-3-phosphate O-acyltransferase 2 (GPT2, YKR067W, P36148); Lysophospholipid acyltransferase (ALE1, YOR175C, Q08548); CDP-diacylglycerol--glycerol-3-phosphate 3-phosphatidyltransferase (PGS1, YCL004W, P25578); Phosphatidate cytidylyltransferase (CDS1, YBR029C, P38221); Cardiolipin synthase (CRD1, YDL142C, Q07560); Lipase 5 (TGL5, YOR081C, Q12043); Lipase 4 (TGL4, YKR089C, P36165); Phosphatidylglycerophosphatase GEP4, mitochondrial (GEP4, YHR100C, P38812); Taz1p (N1NWI7); Cld1p (N1P9W4); Mitochondrial distribution and morphology protein 35 (MDM35, YKL053C-A, O60200); Mitochondrial distribution and morphology protein 10 (MDM10, YAL010C, P18409); Maintenance of mitochondrial morphology protein 1 (MMM1, YLL006W, P41800); Mitochondrial distribution and morphology protein 34 (MDM34, YGL219C, P53083); Phosphatidate cytidylyltransferase, mitochondrial (TAM41, YGR046W, P53230); Protein UPS1, mitochondrial (UPS1, YLR193C, Q05776); Lysophosphatidic acid:oleoyl-CoA acyltransferase 1 (LOA1, YPR139C, Q06508); Mitochondrial distribution and morphology protein 12 (MDM12, YOL009C, Q92328)

Metabolites:
Coenzyme A; Glycerol 3-phosphate; Pyrophosphate; LPA(16:0/0:0); Cytidine triphosphate; Palmityl-CoA; Dihydroxyacetone phosphate; Cytidine monophosphate; NADPH; NADP; hexadec-2-enoyl-CoA; palmitoyl-CoA; hydron; water; phosphate; PA(16:0/16:1(9Z)); CL(12:0/14:0/16:1(9Z)/26:1(9Z)); 1-MLCL(0:0/12:0/14:0/16:1(9Z)); 2-MLCL(12:0/14:0/16:1(9Z)/0:0); CDP-DG(12:0/14:0); CDP-DG(16:1(9Z)/26:1(9Z)); PA(12:0/14:0); PGP(16:0/16:0); PG(16:0/16:0); Glycerone phosphate

Reactions of these enzymes among the pathway's metabolites:
1. PA(12:0/14:0) + Hydrogen Ion + Cytidine triphosphate => Pyrophosphate + CDP-DG(12:0/14:0); enzyme: Phosphatidate cytidylyltransferase (CDS1), Phosphatidate cytidylyltransferase, mitochondrial (TAM41)
2. CDP-DG(12:0/14:0) + Glycerol 3-phosphate => PGP(16:0/16:0) + Hydrogen Ion + Cytidine monophosphate; enzyme: CDP-diacylglycerol--glycerol-3-phosphate 3-phosphatidyltransferase (PGS1)
3. PGP(16:0/16:0) + water => phosphate + PG(16:0/16:0); enzyme: Phosphatidylglycerophosphatase GEP4, mitochondrial (GEP4)
4. PG(16:0/16:0) + CDP-DG(16:1(9Z)/26:1(9Z)) => Cytidine monophosphate + Hydrogen Ion + CL(12:0/14:0/16:1(9Z)/26:1(9Z)); enzyme: Cardiolipin synthase (CRD1)
5. CL(12:0/14:0/16:1(9Z)/26:1(9Z)) => 1-MLCL(0:0/12:0/14:0/16:1(9Z)); enzyme: Cld1p (N1P9W4)
6. 2-MLCL(12:0/14:0/16:1(9Z)/0:0) => CL(12:0/14:0/16:1(9Z)/26:1(9Z)); enzyme: Taz1p (N1NWI7)

Pathway: Cardiolipin Biosynthesis CL(12:0/14:0/16:1(9Z)/26:1(9Z)) (PW006247)